unknown_taxon_SEED_model (freiburgermsu/CommScores): Glycolysis / Gluconeogenesis
Organism: an organism or community that the file does not name
19 reactions and 112 genes.
The model file names no subsystems; reactions are grouped by the subsystem or pathway that their identifiers have in BiGG, VMH, KEGG or MetaCyc, so a group may be only a fragment of its pathway.

- ATP + Oxaloacetate -> ADP + CO2 + Phosphoenolpyruvate in the cytosol. ATP oxaloacetate carboxy lyase transphosphorylatingphosphoenolpyruvate forming (EC 4.1.1.49), encoded by PH_S13_assembly.RAST.CDS.1377 or PH_S13_assembly.RAST.CDS.1377_mRNA.
- ADP + Phosphoenolpyruvate + H+ -> ATP + Pyruvate in the cytosol. ATP pyruvate 2 O phosphotransferase (EC 2.7.1.40), encoded by PH_S13_assembly.RAST.CDS.5633 or PH_S13_assembly.RAST.CDS.5633_mRNA or PH_S13_assembly.RAST.CDS.5865 or PH_S13_assembly.RAST.CDS.5865_mRNA.
- Pyruvate + TPP + H+ -> CO2 + 2-Hydroxyethyl-ThPP in the cytosol. pyruvate thiamin diphosphate acetaldehydetransferase decarboxylating (EC 1.2.4.1, 2.2.1.6, 4.1.1.1), encoded by (PH_S13_assembly.RAST.CDS.1583 or PH_S13_assembly.RAST.CDS.1583_mRNA or PH_S13_assembly.RAST.CDS.678 or PH_S13_assembly.RAST.CDS.678_mRNA) or (PH_S13_assembly.RAST.CDS.4512 or PH_S13_assembly.RAST.CDS.4512_mRNA) or (PH_S13_assembly.RAST.CDS.4511 or PH_S13_assembly.RAST.CDS.4511_mRNA).
- Lipoamide + 2-Hydroxyethyl-ThPP -> TPP + S-Acetyldihydrolipoamide in the cytosol. 2-(alpha-Hydroxyethyl)thiamine diphosphate:lipoamide (EC 1.2.4.1), encoded by PH_S13_assembly.RAST.CDS.1583 or PH_S13_assembly.RAST.CDS.1583_mRNA or PH_S13_assembly.RAST.CDS.678 or PH_S13_assembly.RAST.CDS.678_mRNA.
- CoA + S-Acetyldihydrolipoamide -> Acetyl-CoA + Dihydrolipoamide in the cytosol. acetyl-CoA:enzyme N6-(dihydrolipoyl)lysine S-acetyltransferase (EC 2.3.1.12), encoded by PH_S13_assembly.RAST.CDS.1582 or PH_S13_assembly.RAST.CDS.1582_mRNA.
- 2-Phospho-D-glycerate <-> H2O + Phosphoenolpyruvate in the cytosol. 2 phospho D glycerate hydro lyase phosphoenolpyruvate forming (EC 4.2.1.11), encoded by PH_S13_assembly.RAST.CDS.2126 or PH_S13_assembly.RAST.CDS.2126_mRNA.
- 2-Phospho-D-glycerate <-> 3-Phosphoglycerate in the cytosol. 2-Phospho-D-glycerate 2,3-phosphomutase (EC 5.4.2.1, 5.4.2.11, 5.4.2.12), encoded by PH_S13_assembly.RAST.CDS.1452 or PH_S13_assembly.RAST.CDS.1452_mRNA.
- ATP + 3-Phosphoglycerate <-> ADP + 1,3-Bisphospho-D-glycerate in the cytosol. ATP:3-phospho-D-glycerate 1-phosphotransferase (EC 2.7.2.3), encoded by PH_S13_assembly.RAST.CDS.3479 or PH_S13_assembly.RAST.CDS.3479_mRNA.
- NAD + Phosphate + Glyceraldehyde3-phosphate <-> NADH + H+ + 1,3-Bisphospho-D-glycerate in the cytosol. D-Glyceraldehyde-3-phosphate:NAD+ oxidoreductase(phosphorylating) (EC 1.2.1.12, 1.2.1.59), encoded by PH_S13_assembly.RAST.CDS.5717 or PH_S13_assembly.RAST.CDS.5717_mRNA.
- NADPH + H+ + 1,3-Bisphospho-D-glycerate -> NADP + Phosphate + Glyceraldehyde3-phosphate in the cytosol. D-Glyceraldehyde-3-phosphate:NADP+ oxidoreductase(phosphorylating) (EC 1.2.1.13, 1.2.1.59), encoded by PH_S13_assembly.RAST.CDS.3047.
- Glyceraldehyde3-phosphate <-> Glycerone-phosphate in the cytosol. D glyceraldehyde 3 phosphate aldose ketose isomerase (EC 5.3.1.1), encoded by PH_S13_assembly.RAST.CDS.3687 or PH_S13_assembly.RAST.CDS.3687_mRNA.
- NAD + Ethanol <-> NADH + H+ + Acetaldehyde in the cytosol. Ethanol:NAD+ oxidoreductase (EC 1.1.1.1, 1.1.1.71), encoded by PH_S13_assembly.RAST.CDS.108 or PH_S13_assembly.RAST.CDS.108_mRNA or PH_S13_assembly.RAST.CDS.219 or PH_S13_assembly.RAST.CDS.236 or PH_S13_assembly.RAST.CDS.236_mRNA or PH_S13_assembly.RAST.CDS.2436 or PH_S13_assembly.RAST.CDS.2436_mRNA or PH_S13_assembly.RAST.CDS.2632 or PH_S13_assembly.RAST.CDS.2632_mRNA or PH_S13_assembly.RAST.CDS.318 or PH_S13_assembly.RAST.CDS.318_mRNA or PH_S13_assembly.RAST.CDS.6109 or PH_S13_assembly.RAST.CDS.6109_mRNA or PH_S13_assembly.RAST.CDS.847 or PH_S13_assembly.RAST.CDS.847_mRNA.
- H2O + NAD + Acetaldehyde -> NADH + Acetate + 2 H+ in the cytosol. Acetaldehyde:NAD+ oxidoreductase (EC 1.2.1.3, 1.2.1.5), encoded by PH_S13_assembly.RAST.CDS.1003 or PH_S13_assembly.RAST.CDS.109 or PH_S13_assembly.RAST.CDS.109_mRNA or PH_S13_assembly.RAST.CDS.1238 or PH_S13_assembly.RAST.CDS.1238_mRNA or PH_S13_assembly.RAST.CDS.222 or PH_S13_assembly.RAST.CDS.222_mRNA or PH_S13_assembly.RAST.CDS.2419 or PH_S13_assembly.RAST.CDS.2419_mRNA or PH_S13_assembly.RAST.CDS.2435 or PH_S13_assembly.RAST.CDS.2435_mRNA or PH_S13_assembly.RAST.CDS.2592 or PH_S13_assembly.RAST.CDS.2592_mRNA or PH_S13_assembly.RAST.CDS.2652 or PH_S13_assembly.RAST.CDS.2652_mRNA or PH_S13_assembly.RAST.CDS.2675 or PH_S13_assembly.RAST.CDS.2675_mRNA or PH_S13_assembly.RAST.CDS.2742 or PH_S13_assembly.RAST.CDS.2742_mRNA or PH_S13_assembly.RAST.CDS.2755 or PH_S13_assembly.RAST.CDS.312 or PH_S13_assembly.RAST.CDS.312_mRNA or PH_S13_assembly.RAST.CDS.3395 or PH_S13_assembly.RAST.CDS.3920 or PH_S13_assembly.RAST.CDS.3920_mRNA or PH_S13_assembly.RAST.CDS.3944 or PH_S13_assembly.RAST.CDS.3944_mRNA or PH_S13_assembly.RAST.CDS.4318 or PH_S13_assembly.RAST.CDS.4318_mRNA or PH_S13_assembly.RAST.CDS.4376 or PH_S13_assembly.RAST.CDS.4376_mRNA or PH_S13_assembly.RAST.CDS.5363 or PH_S13_assembly.RAST.CDS.5363_mRNA or PH_S13_assembly.RAST.CDS.6059 or PH_S13_assembly.RAST.CDS.6059_mRNA or PH_S13_assembly.RAST.CDS.6182 or PH_S13_assembly.RAST.CDS.6182_mRNA or PH_S13_assembly.RAST.CDS.717 or PH_S13_assembly.RAST.CDS.717_mRNA or PH_S13_assembly.RAST.CDS.738 or PH_S13_assembly.RAST.CDS.738_mRNA or PH_S13_assembly.RAST.CDS.846 or PH_S13_assembly.RAST.CDS.846_mRNA or PH_S13_assembly.RAST.CDS.878 or PH_S13_assembly.RAST.CDS.878_mRNA.
- ATP + CoA + Acetate -> PPi + AMP + Acetyl-CoA + H+ in the cytosol. Acetate:CoA ligase (AMP-forming) (EC 6.2.1.1), encoded by (PH_S13_assembly.RAST.CDS.2700 or PH_S13_assembly.RAST.CDS.2700_mRNA or PH_S13_assembly.RAST.CDS.2744 or PH_S13_assembly.RAST.CDS.2744_mRNA or PH_S13_assembly.RAST.CDS.4490 or PH_S13_assembly.RAST.CDS.4490_mRNA or PH_S13_assembly.RAST.CDS.5489 or PH_S13_assembly.RAST.CDS.5489_mRNA or PH_S13_assembly.RAST.CDS.6017 or PH_S13_assembly.RAST.CDS.6017_mRNA) or (PH_S13_assembly.RAST.CDS.578 or PH_S13_assembly.RAST.CDS.578_mRNA).
- H2O + NADP + Acetaldehyde -> NADPH + Acetate + 2 H+ in the cytosol. Acetaldehyde:NADP+ oxidoreductase (EC 1.2.1.3, 1.2.1.4, 1.2.1.5), encoded by PH_S13_assembly.RAST.CDS.1670 or PH_S13_assembly.RAST.CDS.1670_mRNA or PH_S13_assembly.RAST.CDS.6231 or PH_S13_assembly.RAST.CDS.6231_mRNA.
- Glucose-1-phosphate <-> D-glucose-6-phosphate in the cytosol. alpha-D-Glucose 1-phosphate 1,6-phosphomutase (EC 5.4.2.2, 5.4.2.5), encoded by PH_S13_assembly.RAST.CDS.6192 or PH_S13_assembly.RAST.CDS.684 or PH_S13_assembly.RAST.CDS.684_mRNA.
- D-Glucose <-> beta-D-Glucose in the cytosol. D glucose 1 epimerase (EC 5.1.3.3), encoded by PH_S13_assembly.RAST.CDS.320 or PH_S13_assembly.RAST.CDS.320_mRNA or PH_S13_assembly.RAST.CDS.5728 or PH_S13_assembly.RAST.CDS.5728_mRNA.
- ATP + ALPHA-D-GLUCOSE <-> ADP + H+ + 6-O-phosphonato-alpha-D-glucopyranose in the cytosol. ATP:alpha-D-glucose 6-phosphotransferase (EC 2.7.1.1, 2.7.1.2), encoded by PH_S13_assembly.RAST.CDS.5719 or PH_S13_assembly.RAST.CDS.5719_mRNA.
- Glucose-1-phosphate <-> 6-O-phosphonato-alpha-D-glucopyranose in the cytosol. phosphoglucose mutase (EC 5.4.2.2), encoded by PH_S13_assembly.RAST.CDS.6192 or PH_S13_assembly.RAST.CDS.684 or PH_S13_assembly.RAST.CDS.684_mRNA.

Genes: PH_S13_assembly.RAST.CDS.1377, PH_S13_assembly.RAST.CDS.1377_mRNA, PH_S13_assembly.RAST.CDS.1583, PH_S13_assembly.RAST.CDS.1583_mRNA, PH_S13_assembly.RAST.CDS.678, PH_S13_assembly.RAST.CDS.678_mRNA, PH_S13_assembly.RAST.CDS.5633, PH_S13_assembly.RAST.CDS.5633_mRNA, PH_S13_assembly.RAST.CDS.5865, PH_S13_assembly.RAST.CDS.5865_mRNA, PH_S13_assembly.RAST.CDS.5717, PH_S13_assembly.RAST.CDS.5717_mRNA, PH_S13_assembly.RAST.CDS.1003, PH_S13_assembly.RAST.CDS.109, PH_S13_assembly.RAST.CDS.109_mRNA, PH_S13_assembly.RAST.CDS.1238, PH_S13_assembly.RAST.CDS.1238_mRNA, PH_S13_assembly.RAST.CDS.222, PH_S13_assembly.RAST.CDS.222_mRNA, PH_S13_assembly.RAST.CDS.2419, PH_S13_assembly.RAST.CDS.2419_mRNA, PH_S13_assembly.RAST.CDS.2435, PH_S13_assembly.RAST.CDS.2435_mRNA, PH_S13_assembly.RAST.CDS.2592, PH_S13_assembly.RAST.CDS.2592_mRNA, PH_S13_assembly.RAST.CDS.2652, PH_S13_assembly.RAST.CDS.2652_mRNA, PH_S13_assembly.RAST.CDS.2675, PH_S13_assembly.RAST.CDS.2675_mRNA, PH_S13_assembly.RAST.CDS.2742, PH_S13_assembly.RAST.CDS.2742_mRNA, PH_S13_assembly.RAST.CDS.2755, PH_S13_assembly.RAST.CDS.312, PH_S13_assembly.RAST.CDS.312_mRNA, PH_S13_assembly.RAST.CDS.3395, PH_S13_assembly.RAST.CDS.3920, PH_S13_assembly.RAST.CDS.3920_mRNA, PH_S13_assembly.RAST.CDS.3944, PH_S13_assembly.RAST.CDS.3944_mRNA, PH_S13_assembly.RAST.CDS.4318, PH_S13_assembly.RAST.CDS.4318_mRNA, PH_S13_assembly.RAST.CDS.4376, PH_S13_assembly.RAST.CDS.4376_mRNA, PH_S13_assembly.RAST.CDS.5363, PH_S13_assembly.RAST.CDS.5363_mRNA, PH_S13_assembly.RAST.CDS.6059, PH_S13_assembly.RAST.CDS.6059_mRNA, PH_S13_assembly.RAST.CDS.6182, PH_S13_assembly.RAST.CDS.6182_mRNA, PH_S13_assembly.RAST.CDS.717, PH_S13_assembly.RAST.CDS.717_mRNA, PH_S13_assembly.RAST.CDS.738, PH_S13_assembly.RAST.CDS.738_mRNA, PH_S13_assembly.RAST.CDS.846, PH_S13_assembly.RAST.CDS.846_mRNA, PH_S13_assembly.RAST.CDS.878, PH_S13_assembly.RAST.CDS.878_mRNA, PH_S13_assembly.RAST.CDS.3687, PH_S13_assembly.RAST.CDS.3687_mRNA, PH_S13_assembly.RAST.CDS.1582, PH_S13_assembly.RAST.CDS.1582_mRNA, PH_S13_assembly.RAST.CDS.3479, PH_S13_assembly.RAST.CDS.3479_mRNA, PH_S13_assembly.RAST.CDS.1452, PH_S13_assembly.RAST.CDS.1452_mRNA, PH_S13_assembly.RAST.CDS.108, PH_S13_assembly.RAST.CDS.108_mRNA, PH_S13_assembly.RAST.CDS.219, PH_S13_assembly.RAST.CDS.236, PH_S13_assembly.RAST.CDS.236_mRNA, PH_S13_assembly.RAST.CDS.2436, PH_S13_assembly.RAST.CDS.2436_mRNA, PH_S13_assembly.RAST.CDS.2632, PH_S13_assembly.RAST.CDS.2632_mRNA, PH_S13_assembly.RAST.CDS.318, PH_S13_assembly.RAST.CDS.318_mRNA, PH_S13_assembly.RAST.CDS.6109, PH_S13_assembly.RAST.CDS.6109_mRNA, PH_S13_assembly.RAST.CDS.847, PH_S13_assembly.RAST.CDS.847_mRNA, PH_S13_assembly.RAST.CDS.4512, PH_S13_assembly.RAST.CDS.4512_mRNA, PH_S13_assembly.RAST.CDS.4511, PH_S13_assembly.RAST.CDS.4511_mRNA, PH_S13_assembly.RAST.CDS.2126, PH_S13_assembly.RAST.CDS.2126_mRNA, PH_S13_assembly.RAST.CDS.2700, PH_S13_assembly.RAST.CDS.2700_mRNA, PH_S13_assembly.RAST.CDS.2744, PH_S13_assembly.RAST.CDS.2744_mRNA, PH_S13_assembly.RAST.CDS.4490, PH_S13_assembly.RAST.CDS.4490_mRNA, PH_S13_assembly.RAST.CDS.5489, PH_S13_assembly.RAST.CDS.5489_mRNA, PH_S13_assembly.RAST.CDS.6017, PH_S13_assembly.RAST.CDS.6017_mRNA, PH_S13_assembly.RAST.CDS.578, PH_S13_assembly.RAST.CDS.578_mRNA, PH_S13_assembly.RAST.CDS.3047, PH_S13_assembly.RAST.CDS.6192, PH_S13_assembly.RAST.CDS.684, PH_S13_assembly.RAST.CDS.684_mRNA, PH_S13_assembly.RAST.CDS.1670, PH_S13_assembly.RAST.CDS.1670_mRNA, PH_S13_assembly.RAST.CDS.6231, PH_S13_assembly.RAST.CDS.6231_mRNA, PH_S13_assembly.RAST.CDS.320, PH_S13_assembly.RAST.CDS.320_mRNA, PH_S13_assembly.RAST.CDS.5728, PH_S13_assembly.RAST.CDS.5728_mRNA, PH_S13_assembly.RAST.CDS.5719, PH_S13_assembly.RAST.CDS.5719_mRNA